Ascorbate and aldarate metabolism in Mycoplasma mycoides subsp. capri LC str. 95010
Subsystem of Path2Models BMID000000140240, a genome-scale metabolic model of Mycoplasma mycoides subsp. capri LC str. 95010. It holds 1 reaction and 2 genes.
The model assigns no subsystems; reactions are grouped by the KEGG pathway of their KEGG reaction, so a group may be only a fragment of its pathway. Arrows are two-way because the pipeline did not curate directions.

- ascorbate + Protein N(pi)-phospho-L-histidine <-> Protein histidine + L-ascorbate-6-phosphate in the intracellular. R07671 (EC 2.7.1.69), encoded by MLC_3750 or MLC_3760.

Genes: MLC_3750, MLC_3760